Pathway: Pyrimidine metabolism - Microbacterium sp. PAMC22086
KEGG pathway mipp00240
Organism: Microbacterium sp. PAMC22086 (Prokaryotes > Bacteria > Actinomycetota > Microbacterium)
Genes are placed on KEGG's reference pathway by orthology. The organism may not use every step.
Only part of this genome's gene assignments is listed here.
Class: Metabolism > Nucleotide metabolism

Reactions:
- Orotate + 5-Phospho-alpha-D-ribose 1-diphosphate <=> Orotidine 5'-phosphate. Orotidine 5'-phosphate + Diphosphate <=> Orotate + 5-Phospho-alpha-D-ribose 1-diphosphate (R01870, EC 2.4.2.10). Catalysed by orotate phosphoribosyltransferase: pyrE (KY497_04845).
- UDP => dUDP. dUDP + Thioredoxin disulfide + H2O <=> Thioredoxin + UDP (R02018, EC 1.17.4.1). Catalysed by ribonucleoside-diphosphate reductase alpha chain: nrdE (KY497_08190).
- dTMP => dTDP. ATP + dTMP <=> ADP + dTDP (R02094, EC 2.7.4.9). Catalysed by dTMP kinase: tmk (KY497_07405).
- dUMP => dUDP. ATP + dUMP <=> ADP + dUDP (R02098, EC 2.7.4.9). Catalysed by dTMP kinase: tmk.
- CDP => dCDP. dCDP + Thioredoxin disulfide + H2O <=> Thioredoxin + CDP (R02024, EC 1.17.4.1). Catalysed by ribonucleoside-diphosphate reductase alpha chain: nrdE.
- dCTP => dUTP. dCTP + H2O <=> dUTP + Ammonia (R02325, EC 3.5.4.13). Catalysed by dCTP deaminase: dcd (KY497_04540).
